Cardiolipin Biosynthesis CL(20:5(5Z,8Z,11Z,14Z,17Z)/18:2(9Z,12Z)/20:3(11Z,14Z,17Z)/18:0) (SMP0325174)

Organism: Mus musculus
Category: Metabolite Pathway / Metabolic

Summary:
Cardiolipin (CL) is an important component of the inner mitochondrial membrane where it constitutes about 20% of the total lipid composition. It is essential for the optimal function of numerous enzymes that are involved in mitochondrial energy metabolism (Wikipedia). Cardiolipin biosynthesis occurs mainly in the mitochondria, but there also exists an alternative synthesis route for CDP-diacylglycerol that takes place in the endoplasmic reticulum. This second route may supplement this pathway. All membrane-localized enzymes are coloured dark green in the image. First, dihydroxyacetone phosphate (or glycerone phosphate) from glycolysis is used by the cytosolic enzyme glycerol-3-phosphate dehydrogenase [NAD(+)] to synthesize sn-glycerol 3-phosphate. Second, the mitochondrial outer membrane enzyme glycerol-3-phosphate acyltransferase esterifies an acyl-group to the sn-1 position of sn-glycerol 3-phosphate to form 1-acyl-sn-glycerol 3-phosphate (lysophosphatidic acid or LPA). Third, the enzyme 1-acyl-sn-glycerol-3-phosphate acyltransferase converts LPA into phosphatidic acid (PA or 1,2-diacyl-sn-glycerol 3-phosphate) by esterifying an acyl-group to the sn-2 position of the glycerol backbone. PA is then transferred to the inner mitochondrial membrane to continue cardiolipin synthesis. Fourth, magnesium-dependent phosphatidate cytidylyltransferase catalyzes the conversion of PA into CDP-diacylglycerol. Fifth, CDP-diacylglycerol--glycerol-3-phosphate 3-phosphatidyltransferase synthesizes phosphatidylglycerophosphate (PGP). Sixth, phosphatidylglycerophosphatase and protein-tyrosine phosphatase dephosphorylates PGP to form phosphatidylglycerol (PG). Last, cardiolipin synthase catalyzes the synthesis of cardiolipin by transferring a phosphatidyl group from a second CDP-diacylglycerol to PG. It requires a divalent metal cation cofactor.

References:
PMID 3027100, PMID 3755721, PMID 3015943, PMID 1721057, PMID 16682971, PMID 16141072